A KEGG organism pathway
Organism: Staphylococcus aureus subsp. aureus MW2 (CA-MRSA) (Prokaryotes > Bacteria > Bacilli > Staphylococcus)
Projected from a reference pathway through KEGG orthologs, so not all of it need apply to this organism.

Reaction sequence 1 (genes listed for only part of it)
1) GTP => Formamidopyrimidine nucleoside triphosphate. GTP + H2O <=> Formamidopyrimidine nucleoside triphosphate (R00428, EC 3.5.4.16). Catalysed by GTP cyclohydrolase IB: MW0521.
2) Formamidopyrimidine nucleoside triphosphate => 2,5-Diaminopyrimidine nucleoside triphosphate. Formamidopyrimidine nucleoside triphosphate + H2O <=> 2,5-Diaminopyrimidine nucleoside triphosphate + Formate (R05046, EC 3.5.4.16). Catalysed by GTP cyclohydrolase IB: MW0521.
3) 2,5-Diaminopyrimidine nucleoside triphosphate <=> 2,5-Diamino-6-(5'-triphosphoryl-3',4'-trihydroxy-2'-oxopentyl)-amino-4-oxopyrimidine (R05048, EC 3.5.4.16). Catalysed by GTP cyclohydrolase IB: MW0521.
4) 2,5-Diamino-6-(5'-triphosphoryl-3',4'-trihydroxy-2'-oxopentyl)-amino-4-oxopyrimidine => 7,8-Dihydroneopterin 3'-triphosphate. 7,8-Dihydroneopterin 3'-triphosphate + H2O <=> 2,5-Diamino-6-(5'-triphosphoryl-3',4'-trihydroxy-2'-oxopentyl)-amino-4-oxopyrimidine (R04639, EC 3.5.4.16). Catalysed by GTP cyclohydrolase IB: MW0521.
5) 7,8-Dihydroneopterin 3'-triphosphate => Dihydroneopterin phosphate. Reaction R04638. No gene is listed for this step.
6) Dihydroneopterin phosphate => 7,8-Dihydroneopterin. Reaction R04621. No gene is listed for this step.
Alternative to steps 5-6: 7,8-Dihydroneopterin 3'-triphosphate => 7,8-Dihydroneopterin. 7,8-Dihydroneopterin 3'-triphosphate + 3 H2O <=> 7,8-Dihydroneopterin + 3 Orthophosphate (R04620, EC 3.1.3.1). Catalysed by alkaline phosphatase: phoB (MW2547).
7) 7,8-Dihydroneopterin => 6-(Hydroxymethyl)-7,8-dihydropterin. 7,8-Dihydroneopterin <=> Glycolaldehyde + 6-(Hydroxymethyl)-7,8-dihydropterin (R03504, EC 4.1.2.25). Catalysed by 7,8-dihydroneopterin aldolase/epimerase/oxygenase: folB (MW0470).
8) 6-(Hydroxymethyl)-7,8-dihydropterin => 6-Hydroxymethyl-7,8-dihydropterin diphosphate. ATP + 6-(Hydroxymethyl)-7,8-dihydropterin <=> AMP + 6-Hydroxymethyl-7,8-dihydropterin diphosphate (R03503, EC 2.7.6.3). Catalysed by 2-amino-4-hydroxy-6-hydroxymethyldihydropteridine diphosphokinase: folK (MW0471).
9) From the product of step 7: 6-(Hydroxymethyl)-7,8-dihydropterin => Dihydropteroate. 6-(Hydroxymethyl)-7,8-dihydropterin + 4-Aminobenzoate <=> Dihydropteroate + H2O (R03066, EC 2.5.1.15). Catalysed by dihydropteroate synthase: folP (MW0469).
10) From the product of step 8: 6-Hydroxymethyl-7,8-dihydropterin diphosphate => Dihydropteroate. 6-Hydroxymethyl-7,8-dihydropterin diphosphate + 4-Aminobenzoate <=> Diphosphate + Dihydropteroate (R03067, EC 2.5.1.15). Catalysed by dihydropteroate synthase: folP.
11) Dihydropteroate => Dihydrofolate. ATP + Dihydropteroate + L-Glutamate <=> ADP + Orthophosphate + Dihydrofolate (R02237, EC 6.3.2.12, 6.3.2.17). Catalysed by dihydrofolate synthase / folylpolyglutamate synthase: folC (MW1606).
12) Dihydrofolate <=> Tetrahydrofolate. Tetrahydrofolate + NAD+ <=> Dihydrofolate + NADH + H+ (R00936, EC 1.5.1.3). Catalysed by dihydrofolate reductase: dfrA (MW1316). Alternatively: Tetrahydrofolate + NADP+ <=> Dihydrofolate + NADPH + H+ (R00939, EC 1.5.1.3). Catalysed by dihydrofolate reductase: dfrA.

Reaction sequence 2
1) GTP => Formamidopyrimidine nucleoside triphosphate. Reaction R00428 (MW0521), as in step 1 of reaction sequence 1.
2) Formamidopyrimidine nucleoside triphosphate => 2,5-Diaminopyrimidine nucleoside triphosphate. Reaction R05046 (MW0521), as in step 2 of reaction sequence 1.
3) 2,5-Diaminopyrimidine nucleoside triphosphate => 2,5-Diamino-6-(5'-triphosphoryl-3',4'-trihydroxy-2'-oxopentyl)-amino-4-oxopyrimidine. Reaction R05048 (MW0521), as in step 3 of reaction sequence 1.
4) 2,5-Diamino-6-(5'-triphosphoryl-3',4'-trihydroxy-2'-oxopentyl)-amino-4-oxopyrimidine => 7,8-Dihydroneopterin 3'-triphosphate. Reaction R04639 (MW0521), as in step 4 of reaction sequence 1.
5) 7,8-Dihydroneopterin 3'-triphosphate => 6-Carboxy-5,6,7,8-tetrahydropterin. 7,8-Dihydroneopterin 3'-triphosphate + H2O <=> 6-Carboxy-5,6,7,8-tetrahydropterin + Acetaldehyde + Triphosphate (R09959, EC 4.1.2.50). Catalysed by 6-pyruvoyltetrahydropterin/6-carboxytetrahydropterin synthase: MW0673.
6) 6-Carboxy-5,6,7,8-tetrahydropterin => 7-Carboxy-7-carbaguanine. 6-Carboxy-5,6,7,8-tetrahydropterin <=> 7-Carboxy-7-carbaguanine + Ammonia (R10002, EC 4.3.99.3). Catalysed by 7-carboxy-7-deazaguanine synthase: ORFID:MW0672 (MW0672).
7) 7-Carboxy-7-carbaguanine => 7-Cyano-7-carbaguanine. 2 ATP + Ammonia + 7-Carboxy-7-carbaguanine <=> 2 AMP + 2 Diphosphate + 7-Cyano-7-carbaguanine (R09978, EC 6.3.4.20). Catalysed by 7-cyano-7-deazaguanine synthase: MW0674.
8) 7-Cyano-7-carbaguanine => 7-Aminomethyl-7-carbaguanine. 7-Aminomethyl-7-carbaguanine + 2 NADP+ <=> 7-Cyano-7-carbaguanine + 2 NADPH + 2 H+ (R07605, EC 1.7.1.13). Catalysed by 7-cyano-7-deazaguanine reductase: MW0690.

Reaction sequence 3
1) GTP => (8S)-3',8-Cyclo-7,8-dihydroguanosine 5'-triphosphate. GTP + S-Adenosyl-L-methionine + Reduced acceptor <=> (8S)-3',8-Cyclo-7,8-dihydroguanosine 5'-triphosphate + 5'-Deoxyadenosine + L-Methionine + Acceptor (R09394, EC 4.1.99.22). Catalysed by GTP 3',8-cyclase: moaA (MW2186).
2) (8S)-3',8-Cyclo-7,8-dihydroguanosine 5'-triphosphate => Precursor Z. (8S)-3',8-Cyclo-7,8-dihydroguanosine 5'-triphosphate + H2O <=> Precursor Z + Diphosphate (R11372, EC 4.6.1.17). Catalysed by cyclic pyranopterin monophosphate synthase: moaC (MW2192).
3) Precursor Z => Molybdopterin. Precursor Z + 2 Thiocarboxy-[sulfur-carrier protein] <=> Molybdopterin + 2 Sulfur-carrier protein (R09395, EC 2.8.1.12). Catalysed by molybdopterin synthase catalytic subunit: moaE (MW2189).
4) Molybdopterin => Adenylated molybdopterin. ATP + Molybdopterin <=> Diphosphate + Adenylated molybdopterin (R09726, EC 2.7.7.75). Catalysed by molybdopterin adenylyltransferase: moaB (MW2193).
5) Adenylated molybdopterin => Molybdoenzyme molybdenum cofactor. Adenylated molybdopterin + Molybdate <=> Molybdoenzyme molybdenum cofactor + AMP + H2O (R09735, EC 2.10.1.1). Catalysed by molybdopterin molybdotransferase: moeA (MW2191).

Further reactions
GTP => 2,5-Diamino-6-(5-phospho-D-ribosylamino)pyrimidin-4(3H)-one. GTP + 4 H2O <=> Formate + 2,5-Diamino-6-(5-phospho-D-ribosylamino)pyrimidin-4(3H)-one + 2 Orthophosphate (R00425, EC 3.5.4.25). Catalysed by 3,4-dihydroxy 2-butanone 4-phosphate synthase / GTP cyclohydrolase II: ribA (MW1709).
7,8-Dihydroneopterin 3'-triphosphate => 6-Pyruvoyltetrahydropterin. 7,8-Dihydroneopterin 3'-triphosphate <=> 6-Pyruvoyltetrahydropterin + Triphosphate (R04286, EC 4.2.3.12). Catalysed by 6-pyruvoyltetrahydropterin/6-carboxytetrahydropterin synthase: MW0673.
7,8-Dihydroneopterin => 7,8-Dihydroxanthopterin. 7,8-Dihydroneopterin + Oxygen <=> 7,8-Dihydroxanthopterin + Formate + Glycolaldehyde (R11037, EC 1.13.11.81). Catalysed by 7,8-dihydroneopterin aldolase/epimerase/oxygenase: folB.
7,8-Dihydroneopterin <=> 7,8-Dihydromonapterin (R11073, EC 5.1.99.8). Catalysed by 7,8-dihydroneopterin aldolase/epimerase/oxygenase: folB.
Dihydrofolate <=> Folate. Dihydrofolate + NAD+ <=> Folate + NADH + H+ (R02235, EC 1.5.1.3). Catalysed by dihydrofolate reductase: dfrA.
Folate => Tetrahydrofolate. Tetrahydrofolate + 2 NAD+ <=> Folate + 2 NADH + 2 H+ (R00937, EC 1.5.1.3). Catalysed by dihydrofolate reductase: dfrA.
Tetrahydrofolate <=> THF-L-glutamate. ATP + Tetrahydrofolate + L-Glutamate <=> ADP + Orthophosphate + THF-L-glutamate (R00942, EC 6.3.2.17). Catalysed by dihydrofolate synthase / folylpolyglutamate synthase: folC.
Folate => Tetrahydrofolate. Tetrahydrofolate + 2 NADP+ <=> Folate + 2 NADPH + 2 H+ (R00940, EC 1.5.1.3). Catalysed by dihydrofolate reductase: dfrA.
Dihydrofolate <=> Folate. Dihydrofolate + NADP+ <=> Folate + NADPH + H+ (R02236, EC 1.5.1.3). Catalysed by dihydrofolate reductase: dfrA.
7,8-Dihydrobiopterin => Tetrahydrobiopterin. Tetrahydrobiopterin + NADP+ <=> 7,8-Dihydrobiopterin + NADPH + H+ (R11765, EC 1.5.1.3). Catalysed by dihydrofolate reductase: dfrA.
Molybdoenzyme molybdenum cofactor => Guanylyl molybdenum cofactor. Molybdoenzyme molybdenum cofactor + GTP <=> Guanylyl molybdenum cofactor + Diphosphate (R11581, EC 2.7.7.77). Catalysed by molybdenum cofactor guanylyltransferase: mobA (MW2187).
Chorismate => 4-Amino-4-deoxychorismate. Chorismate + L-Glutamine <=> 4-Amino-4-deoxychorismate + L-Glutamate (R01716, EC 2.6.1.85). Catalysed by para-aminobenzoate synthetase component II: ORFID:MW0675 (MW0675); para-aminobenzoate synthetase component I: ORFID:MW0676 (MW0676).
4-Amino-4-deoxychorismate => 4-Aminobenzoate. 4-Amino-4-deoxychorismate <=> 4-Aminobenzoate + Pyruvate (R05553, EC 4.1.3.38). Catalysed by 4-amino-4-deoxychorismate lyase: ORFID:MW0677 (MW0677).
THF-polyglutamate <=> THF-polyglutamate. ATP + THF-polyglutamate(n) + L-Glutamate <=> ADP + Orthophosphate + THF-polyglutamate(n+1) (R04241, EC 6.3.2.17). Catalysed by dihydrofolate synthase / folylpolyglutamate synthase: folC.

Compounds on the reference map, across all species
GTP; Tetrahydrofolate; 5-Phospho-alpha-D-ribose 1-diphosphate; 4-Hydroxybenzoate; Chorismate; Glycolaldehyde; Dihydrobiopterin; Tetrahydrobiopterin; Dihydrofolate; Folate; 4-Aminobenzoate; Sepiapterin; Dihydropteroate; 5,6,7,8-Tetrahydromethanopterin; 6-(Hydroxymethyl)-7,8-dihydropterin; 2,5-Diamino-6-(5-phospho-D-ribosylamino)pyrimidin-4(3H)-one; Pyrimidodiazepine; 7,8-Dihydrobiopterin; THF-polyglutamate; 6-Pyruvoyltetrahydropterin; 6-Lactoyl-5,6,7,8-tetrahydropterin; 6-Hydroxymethyl-7,8-dihydropterin diphosphate; 7,8-Dihydroneopterin; 7,8-Dihydroneopterin 3'-triphosphate; Formamidopyrimidine nucleoside triphosphate; 2,5-Diaminopyrimidine nucleoside triphosphate; Molybdopterin; Dihydroneopterin phosphate; Neopterin; 7,8-Dihydromethanopterin; 2,5-Diamino-6-(5'-triphosphoryl-3',4'-trihydroxy-2'-oxopentyl)-amino-4-oxopyrimidine; Biopterin; THF-L-glutamate; 4-Amino-4-deoxychorismate; 4a-Hydroxytetrahydrobiopterin; 7-Cyano-7-carbaguanine; 7-Aminomethyl-7-carbaguanine; Molybdoenzyme molybdenum cofactor; Precursor Z; Tetrahydrosarcinapterin; Adenylated molybdopterin; Guanylyl molybdenum cofactor; 6-Carboxy-5,6,7,8-tetrahydropterin; 7-Carboxy-7-carbaguanine; L-threo-Tetrahydrobiopterin; 4-(beta-D-Ribofuranosyl)aniline 5'-phosphate; N-[(7,8-Dihydropterin-6-yl)methyl]-4-(beta-D-ribofuranosyl)aniline 5'-phosphate; 7,8-Dihydroneopterin 2'-phosphate; 7,8-Dihydroneopterin 2',3'-cyclic phosphate; 5,6,7,8-Tetrahydromonapterin; 7,8-Dihydromonapterin; 7,8-Dihydroxanthopterin; 7,8-Dihydromonapterin 3'-triphosphate; 4-(beta-D-Ribofuranosyl)phenol 5'-phosphate; (8S)-3',8-Cyclo-7,8-dihydroguanosine 5'-triphosphate; Cytidylyl molybdenum cofactor; Thio-molybdenum cofactor; 6-(1'-Hydroxy-2'-oxopropyl)-tetrahydropterin

This pathway is Folate biosynthesis - Staphylococcus aureus subsp. aureus MW2 (CA-MRSA).
KEGG pathway sam00790
Class: Metabolism > Metabolism of cofactors and vitamins

Modules complete in this genome
Tetrahydrofolate biosynthesis, GTP => THF (M00126)
Molybdenum cofactor biosynthesis, GTP => molybdenum cofactor (M00880)
PreQ1 biosynthesis, GTP => 7-Aminomethyl-7-deazaguanine (M00988)

Related pathways
Purine metabolism; Benzoate degradation; Phenylalanine, tyrosine and tryptophan biosynthesis; One carbon pool by folate; Methane metabolism
